Nitrogen metabolism in Populus trichocarpa
Subsystem of Populus_trichocarpa_SEED_model (dengxiao01/model_contorl), a genome-scale metabolic model of Populus trichocarpa. It holds 3 reactions and 2 genes.
The model file names no subsystems; reactions are grouped by the subsystem or pathway that their identifiers have in BiGG, VMH, KEGG or MetaCyc, so a group may be only a fragment of its pathway.

1. carbonate hydro lyase carbon dioxide forming (rxn00102_c0), EC 4.2.1.1
   H+ + H2CO3 <-> H2O + CO2  (cytosol_0)
   Genes: unknown gene

2. carbonate hydro lyase carbon dioxide forming d0 (rxn00102_d0), EC 4.2.1.1
   H+ + H2CO3 <-> H2O + CO2  (stroma_0)
   Genes: unknown gene

3. nitrite NAD plus oxidoreductase (rxn00571_c0), EC 1.6.6.1, 1.7.1.1, 1.7.1.2
   NADH + H+ + Nitrate -> H2O + NAD + Nitrite  (cytosol_0)
   Genes: Potri.002G088600.1 or Potri.005G172400.1